Glycine, serine, alanine, and threonine metabolism in Enterococcus phoeniculicola ATCC BAA-412
Subsystem of AGORA 1.03 Enterococcus phoeniculicola ATCC BAA-412, a genome-scale metabolic model of Enterococcus phoeniculicola ATCC BAA-412. It holds 17 reactions and 23 genes.

reaction | equation | compartment | EC | gene rule | PMID
ASPKi: aspartate kinase, irreversible | L-aspartate(1-) + ATP => 4-Phospho-L-aspartate + ADP | cytosol | - | 1158610.3.peg.271 | -
ASAD: aspartate-semialdehyde dehydrogenase | L-Aspartate 4-semialdehyde + NADP+ + phosphate <=> 4-Phospho-L-aspartate + H+ + NADPH | cytosol | 1.2.1.11 | 1158610.3.peg.1730 | -
CHOLSH: Choline sulfate sulfohydrolase | Choline sulfate + H2O => Choline + H+ + sulfate | cytosol | 3.1.6.6 | g.30366.CDS.602 | -
CHOLD: choline dehydrogenase | Choline + NAD+ => betaine aldehyde + H+ + NADH | cytosol | 1.1.1, 1.1.1.1 | g.30366.CDS.3341 or g.30366.CDS.2774 or g.30366.CDS.277 or g.30366.CDS.927 or g.30366.CDS.235 | -
GCCb: glycine cleavage complex | S-Aminomethyldihydrolipoylprotein + 5,6,7,8-Tetrahydrofolate => Dihydrolipolprotein + 5,10-Methylenetetrahydrofolate + Ammonium | cytosol | 2.1.2.10 | (g.30366.CDS.641 and unknown gene) or g.30366.CDS.1917 | -
GCCc: glycine-cleavage complex | Dihydrolipolprotein + NAD+ => H+ + Lipoylprotein + NADH | cytosol | 1.8.1.4 | (unknown gene and g.30366.CDS.641) or unknown genes and g.30366.CDS.641) | -
GHMT2r: Glycine Hydroxymethyltransferase, Reversible | L-serine + 5,6,7,8-Tetrahydrofolate <=> Glycine + H2O + 5,10-Methylenetetrahydrofolate | cytosol | 2.1.2.1 | 1158610.3.peg.3184 | -
HSDx: homoserine dehydrogenase (NADH) | L-homoserine + NAD+ <=> L-Aspartate 4-semialdehyde + H+ + NADH | cytosol | - | 1158610.3.peg.2452 | -
HSDy: homoserine dehydrogenase (NADPH) | L-homoserine + NADP+ <=> L-Aspartate 4-semialdehyde + H+ + NADPH | cytosol | 1.1.1.3 | 1158610.3.peg.2452 | -
HSK: homoserine kinase | ATP + L-homoserine => ADP + H+ + O-phosphonato-L-homoserine(2-) | cytosol | 2.7.1.39 | 1158610.3.peg.2450 | -
THRS: Threonine Synthase | H2O + O-phosphonato-L-homoserine(2-) => phosphate + L-threonine | cytosol | 4.2.3.1 | 1158610.3.peg.2451 | -
THRAi: Threonine aldolase | L-threonine => acetaldehyde + Glycine | cytosol | - | 1158610.3.peg.193 | -
THRD_L: L-Threonine Deaminase | L-threonine => 2-Oxobutanoate + Ammonium | cytosol | 4.3.1.19 | 1158610.3.peg.3462 | -
PGCDr: 3-Phospho-D-glycerateNAD+ 2-oxidoreductase | 3-Phospho-D-glycerate + NAD+ <=> 3-phosphonatooxypyruvate(3-) + H+ + NADH | cytosol | - | 1158610.3.peg.146 or 1158610.3.peg.155 or 1158610.3.peg.1551 or 1158610.3.peg.1622 or 1158610.3.peg.508 | -
PSERT: Phosphoserine Transaminase | 3-phosphonatooxypyruvate(3-) + L-glutamate(1-) => 2-Oxoglutarate + O-Phospho-L-serine | cytosol | 2.6.1.52 | 1158610.3.peg.156 | -
PSP_L: Phosphoserine Phosphatase (L-Serine) | H2O + O-Phospho-L-serine => phosphate + L-serine | cytosol | 3.1.3.3 | - | -
SPTc: serine-pyruvate aminotransferase | pyruvate + L-serine <=> L-alanine + 3-hydroxypyruvate | cytosol | 2.6.1.51 | g.30366.CDS.496 and g.30366.CDS.496 | -